Monobactam biosynthesis - Cyanobacterium endosymbiont of Epithemia turgida
KEGG pathway ceo00261
Organism: Cyanobacterium endosymbiont of Epithemia turgida (Prokaryotes > Bacteria > Cyanobacteriota > unclassified Cyanobacteria)
Genes are placed on KEGG's reference pathway by orthology. The organism may not use every step.
Class: Metabolism > Biosynthesis of other secondary metabolites

Monobactams are beta-lactam antibiotics containing a monocyclic beta-lactam nucleus, which is structurally different from penicillin and cephalosporin core structures with another fused ring. This diagram shows biosynthesis of nocardicin A, a naturally occurring monobactam, via the pentapeptide formed by condensation of L-4-hydroxyphenylglycine (L-pHPG), L-arginine and L-serine. Other naturally occurring monobactams are also shown but the biosynthetic pathway is not yet fully characterized. Sulfazecin and other 3-aminomonobactamic acid derivatives are derived from serine or threonine, and tabtoxinine-beta-lactam is a phytotoxin. Aztreonam, a synthetic monobactam originally isolated as SQ 26,180 from Chromobacterium violaceum, is the first clinically used monobactam.

Reactions:
  L-Aspartate => 4-Phospho-L-aspartate. ATP + L-Aspartate <=> ADP + 4-Phospho-L-aspartate (R00480, EC 2.7.2.4). Catalysed by aspartate kinase: lysC (ETSB_1592).
  Sulfate => Adenylyl sulfate. ATP + Sulfate <=> Diphosphate + Adenylyl sulfate (R00529, EC 2.7.7.4). Catalysed by sulfate adenylyltransferase: sat (ETSB_0383).
  Pyruvate + L-Aspartate 4-semialdehyde => (2S,4S)-4-Hydroxy-2,3,4,5-tetrahydrodipicolinate. L-Aspartate 4-semialdehyde + Pyruvate <=> (2S,4S)-4-Hydroxy-2,3,4,5-tetrahydrodipicolinate + H2O (R10147, EC 4.3.3.7). Catalysed by 4-hydroxy-tetrahydrodipicolinate synthase: dapA (ETSB_0698).
  (2S,4S)-4-Hydroxy-2,3,4,5-tetrahydrodipicolinate => 2,3,4,5-Tetrahydrodipicolinate. 2,3,4,5-Tetrahydrodipicolinate + NAD+ + H2O <=> (2S,4S)-4-Hydroxy-2,3,4,5-tetrahydrodipicolinate + NADH + H+ (R04198, EC 1.17.1.8). Catalysed by 4-hydroxy-tetrahydrodipicolinate reductase: dapB (ETSB_0853).
  (2S,4S)-4-Hydroxy-2,3,4,5-tetrahydrodipicolinate => 2,3,4,5-Tetrahydrodipicolinate. 2,3,4,5-Tetrahydrodipicolinate + NADP+ + H2O <=> (2S,4S)-4-Hydroxy-2,3,4,5-tetrahydrodipicolinate + NADPH + H+ (R04199, EC 1.17.1.8). Catalysed by 4-hydroxy-tetrahydrodipicolinate reductase: dapB.

Other genes on the map:
  asd (ETSB_0699): aspartate-semialdehyde dehydrogenase [K00133; EC 1.2.1.11]
